Citric acid cycle in Bacteroides stercoris
Subsystem of Bifidobacterium stercoris ATCC 43183 (AlGepe/BioDataAnalysis), a genome-scale metabolic model of Bacteroides stercoris. It holds 15 reactions and 8 genes.

1. aconitase (ACONT), EC 4.2.1.3
   Citrate <=> Isocitrate  (cytosol)
   Genes: g.239977.CDS.350 and unknown genes

2. aconitase (half-reaction B, Isocitrate hydro-lyase) (ACONTb), EC 4.2.1.3
   H2O + cis-Aconitate <=> Isocitrate  (cytosol)
   Genes: g.239977.CDS.350 and unknown gene

3. aconitase (half-reaction A, Citrate hydro-lyase) (ACONTa), EC 4.2.1.3
   Citrate <=> H2O + cis-Aconitate  (cytosol)
   Genes: unknown gene and g.239977.CDS.350

4. Oxaloacetate synthase, reversible (OAASr), EC 2.3.3.1, 2.3.3.3, 4.1.3.7
   H+ + CoA + Citrate <=> H2O + Acetyl-CoA + Oxaloacetate  (cytosol)
   Genes: g.239977.CDS.1201 or g.239977.CDS.1181

5. malate dehydrogenase (MDH), EC 1.1.1.37
   NAD+ + (S)-malate(2-) <=> H+ + NADH + Oxaloacetate  (cytosol)

6. phosphoenolpyruvate carboxykinase (PPCK), EC 4.1.1.49
   ATP + Oxaloacetate => CO2 + Phosphoenolpyruvate + ADP  (cytosol)

7. ITP oxaloacetate carboxy lyase adding ITP phosphoenolpyruvate forming, irreversible (OAACLi)
   Oxaloacetate + ITP(3-) => CO2 + Phosphoenolpyruvate + IDP(3-)  (cytosol)
   Genes: g.239977.CDS.1638

8. succinate dehyrdogenase (SUCD4), EC 1.3.99.1
   Ubiquinone-8 + FADH2 <=> Ubiquinol-8 + FAD  (cytosol)
   Genes: g.239977.CDS.1089 and g.239977.CDS.1106

9. fumarate reductase (FRD2), EC 1.3.99.1
   Fumarate + Menaquinol 8 => Menaquinone 8 + Succinate  (cytosol)
   Genes: g.239977.CDS.1106 or (g.239977.CDS.1089 and g.239977.CDS.1106)

10. succinate dehydrogenase (SUCD1), EC 1.3.5.2
   FAD + Succinate <=> Fumarate + FADH2  (cytosol)
   Genes: unknown gene and g.239977.CDS.1089 and g.239977.CDS.1106

11. fumarate reductase (FRD3), EC 1.3.99.1
   Fumarate + 2-Demethylmenaquinol 8 => 2-Demethylmenaquinone 8 + Succinate  (cytosol)
   Genes: g.239977.CDS.1106 or (g.239977.CDS.1106 and g.239977.CDS.1089)

12. succinate dehydrogenase (irreversible) (SUCDi), EC 1.3.5.2
   Ubiquinone-8 + Succinate => Fumarate + Ubiquinol-8  (cytosol)
   Genes: g.239977.CDS.1106 or (g.239977.CDS.1089 and g.239977.CDS.1106)

13. fumarate reductase (FRD7), EC 1.3.99.1
   Fumarate + Ubiquinol-8 => Ubiquinone-8 + Succinate  (cytosol)

14. succinyl-CoA synthetase (ADP-forming) (SUCOAS), EC 6.2.1.5
   CoA + ATP + Succinate <=> phosphate + ADP + Succinyl-CoA  (cytosol)
   Genes: g.239977.CDS.682 and g.239977.CDS.84

15. fumarase (FUM), EC 4.2.1.2
   H2O + Fumarate <=> (S)-malate(2-)  (cytosol)

Genes: g.239977.CDS.350, g.239977.CDS.1106, g.239977.CDS.1089, g.239977.CDS.1201, g.239977.CDS.1181, g.239977.CDS.682, g.239977.CDS.84, g.239977.CDS.1638